One subsystem of AGORA2 Mobiluncus curtisii ATCC 43063, a genome-scale metabolic model of Mobiluncus curtisii ATCC 43063, version 2.01: 8 reactions and 8 genes.
Reactions are grouped by the subsystem they have in other AGORA2 strains.

1. glutamate racemase, EC 5.1.1.3
   D-Glutamate <-> L-glutamate  (cytoplasm)
   Genes: 548479.6.87.peg

2. Glutamine Synthetase, EC 6.3.1.2
   ATP + L-glutamate + Ammonium -> ADP + L-glutamine + proton + hydrogenphosphate  (cytoplasm)
   Genes: 548479.6.1531_18.peg or 548479.6.1575_18.peg

3. L-Glutamate:NADP+ oxidoreductase (transaminating), EC 1.4.1.13
   2 L-glutamate + Nicotinamide adenine dinucleotide phosphate <-> 2-Oxoglutarate + L-glutamine + proton + Nicotinamide adenine dinucleotide phosphate - reduced  (cytoplasm)
   Genes: g.2215.peg.566 and unknown gene

4. glutamate dehydrogenase (NADP), EC 1.4.1.4
   L-glutamate + Water + Nicotinamide adenine dinucleotide phosphate <-> 2-Oxoglutarate + proton + Nicotinamide adenine dinucleotide phosphate - reduced + Ammonium  (cytoplasm)
   Genes: 548479.6.869_8.peg

5. glutamate synthase (NADH2), EC 1.4.1.13
   2-Oxoglutarate + L-glutamine + proton + Nicotinamide adenine dinucleotide - reduced -> 2 L-glutamate + Nicotinamide adenine dinucleotide  (cytoplasm)
   Genes: 548479.6.1100_2.peg

6. glutamate synthase (NADPH), EC 1.4.1.13
   2-Oxoglutarate + L-glutamine + proton + Nicotinamide adenine dinucleotide phosphate - reduced -> 2 L-glutamate + Nicotinamide adenine dinucleotide phosphate  (cytoplasm)
   Genes: 548479.6.peg.1100

7. 1-pyrroline-5-carboxylate dehydrogenase, EC 1.5.1.12
   1-Pyrroline-5-carboxylate + 2 Water + Nicotinamide adenine dinucleotide -> L-glutamate + proton + Nicotinamide adenine dinucleotide - reduced  (cytoplasm)
   Genes: g.2215.peg.314

8. 1-pyrroline-5-carboxylate dehydrogenase, EC 1.5.1.12
   L-Glutamate 5-semialdehyde + Water + Nicotinamide adenine dinucleotide -> L-glutamate + 2 proton + Nicotinamide adenine dinucleotide - reduced  (cytoplasm)
   Genes: g.2215.peg.314

Subsystem: Glutamate metabolism